Pathway: Sphingolipid metabolism - Aeromonas hydrophila YL17
KEGG pathway ahd00600
Organism: Aeromonas hydrophila YL17 (Prokaryotes > Bacteria > other Gammaproteobacteria > Aeromonas)
The steps and any description are KEGG's general ones. This genome's genes are matched to them by orthology.
Class: Metabolism > Lipid metabolism

## Reactions
- Digalactosylceramide => Galactosylceramide. Digalactosylceramide + H2O <=> Galactosylceramide + D-Galactose (R04019, EC 3.2.1.22). Catalysed by alpha-galactosidase: AI20_09650.
- Lactosylceramide => Glucosylceramide. Lactosylceramide + H2O <=> Glucosylceramide + D-Galactose (R03355, EC 3.2.1.23). Catalysed by beta-galactosidase: lacZ (AI20_20525).
- Gangliotriaosylceramide-II3 sulfate => Lactosylceramide sulfate. Gangliotriaosylceramide-II3 sulfate + H2O <=> Lactosylceramide sulfate + N-Acetyl-D-galactosamine (R12963, EC 3.2.1.52). Catalysed by hexosaminidase: AI20_11530, AI20_03875.
- Globoside => alpha-D-Galactosyl-(1->4)-beta-D-galactosyl-(1->4)-beta-D-glucosyl-(1<->1)-ceramide. alpha-D-Galactosyl-(1->4)-beta-D-galactosyl-(1->4)-beta-D-glucosyl-(1<->1)-ceramide + N-Acetyl-D-galactosamine <=> Globoside + H2O (R04184, EC 3.2.1.52). Catalysed by hexosaminidase: AI20_11530, AI20_03875.
- alpha-D-Galactosyl-(1->4)-beta-D-galactosyl-(1->4)-beta-D-glucosyl-(1<->1)-ceramide => Lactosylceramide. alpha-D-Galactosyl-(1->4)-beta-D-galactosyl-(1->4)-beta-D-glucosyl-(1<->1)-ceramide + H2O <=> D-Galactose + Lactosylceramide (R03618, EC 3.2.1.22). Catalysed by alpha-galactosidase: AI20_09650.
- N-Acetyl-D-galactosaminyl-(N-acetylneuraminyl)-D-galactosyl-D-glucosylceramide => GM3. N-Acetyl-D-galactosaminyl-(N-acetylneuraminyl)-D-galactosyl-D-glucosylceramide + H2O <=> GM3 + N-Acetyl-D-galactosamine (R04586, EC 3.2.1.52). Catalysed by hexosaminidase: AI20_11530, AI20_03875.
- GA2 => Lactosylceramide. GA2 + H2O <=> Lactosylceramide + N-Acetyl-D-galactosamine (R03492, EC 3.2.1.52). Catalysed by hexosaminidase: AI20_11530, AI20_03875.
